Pathway: Degradation of aromatic compounds - Erysipelothrix inopinata
KEGG pathway eio01220
Organism: Erysipelothrix inopinata (Prokaryotes > Bacteria > other Bacillota > Erysipelothrix)
Genes are placed on KEGG's reference pathway by orthology. The organism may not use every step.
Class: Pathway map

## Reactions
  Catechol => 2-Hydroxymuconate semialdehyde. Catechol + Oxygen <=> 2-Hydroxymuconate semialdehyde (R00816, EC 1.13.11.2). Catalysed by catechol 2,3-dioxygenase: H9L01_03055.
  Acetaldehyde => Acetyl-CoA. Acetaldehyde + CoA + NAD+ <=> Acetyl-CoA + NADH + H+ (R00228, EC 1.2.1.10). Catalysed by acetaldehyde dehydrogenase / alcohol dehydrogenase: adhE (H9L01_04675).
  4-Methylcatechol => 2-Hydroxy-5-methyl-cis,cis-muconic semialdehyde. 4-Methylcatechol + Oxygen <=> 2-Hydroxy-5-methyl-cis,cis-muconic semialdehyde (R05295, EC 1.13.11.2). Catalysed by catechol 2,3-dioxygenase: H9L01_03055.
  2,3-Dihydroxytoluene => 2-Hydroxy-6-keto-2,4-heptadienoate. 2,3-Dihydroxytoluene + Oxygen <=> 2-Hydroxy-6-keto-2,4-heptadienoate (R04089, EC 1.13.11.2). Catalysed by catechol 2,3-dioxygenase: H9L01_03055.
  3-Vinylcatechol => 2-Hydroxy-6-oxoocta-2,4,7-trienoate. 3-Vinylcatechol + Oxygen <=> 2-Hydroxy-6-oxoocta-2,4,7-trienoate (R05404, EC 1.13.11.2). Catalysed by catechol 2,3-dioxygenase: H9L01_03055.
  1-Hydroxymethylnaphthalene => 1-Naphthaldehyde. 1-Hydroxymethylnaphthalene + NAD+ <=> 1-Naphthaldehyde + NADH + H+ (R06917, EC 1.1.1.1). Catalysed by acetaldehyde dehydrogenase / alcohol dehydrogenase: adhE.
  (2-Naphthyl)methanol => 2-Naphthaldehyde. (2-Naphthyl)methanol + NAD+ <=> 2-Naphthaldehyde + NADH + H+ (R06927, EC 1.1.1.1). Catalysed by acetaldehyde dehydrogenase / alcohol dehydrogenase: adhE.
